Phenylalanine metabolism in Agathobacter rectalis
Subsystem of 39491.0 (lanl/friendlyNets), a genome-scale metabolic model of Agathobacter rectalis. It holds 3 reactions and 6 genes.
The model file names no subsystems; reactions are grouped by the subsystem or pathway that their identifiers have in BiGG, VMH, KEGG or MetaCyc, so a group may be only a fragment of its pathway.

1. acetaldehyde:NAD+ oxidoreductase (CoA-acetylating) (rxn00171_c0), EC 1.2.1.10
   Acetaldehyde + NAD + CoA <-> NADH + Acetyl-CoA + H+  (cytosol)
   Genes: UTB41829.1 or UTB42789.1

2. 4-hydroxy-2-oxopentanoate pyruvate-lyase (acetaldehyde-forming) (rxn00540_c0), EC 4.1.3.39
   Pyruvate + Acetaldehyde <-> 4-Hydroxy-2-oxovalerate  (cytosol)
   Genes: UTB41896.1

3. L-Phenylalanine:2-oxoglutarate aminotransferase (rxn00493_c0), EC 2.6.1.1, 2.6.1.5, 2.6.1.57
   2-Oxoglutarate + L-Phenylalanine <-> L-Glutamate + Phenylpyruvate  (cytosol)
   Genes: UTB42301.1 or UTB43009.1 or UTB42301.1 or UTB41858.1